# Valine, leucine and isoleucine biosynthesis - Campylobacter lari subsp. concheus LMG 11760
KEGG pathway cll00290
Organism: Campylobacter lari subsp. concheus LMG 11760 (Prokaryotes > Bacteria > Campylobacterota > Campylobacter)
Genes are placed on KEGG's reference pathway by orthology. The organism may not use every step.
Only part of this genome's gene assignments is listed here.
Class: Metabolism > Amino acid metabolism

[Valine/isoleucine biosynthesis, pyruvate => valine / 2-oxobutanoate => isoleucine (module M00019, complete in this genome)]
1. Pyruvate => (S)-2-Acetolactate. (S)-2-Acetolactate + CO2 <=> 2 Pyruvate (R00226, EC 2.2.1.6). Catalysed by acetolactate synthase I/II/III large subunit: ilvI (CONCH_0829); acetolactate synthase I/III small subunit: ilvH (CONCH_0828).
2. (S)-2-Acetolactate <=> 3-Hydroxy-3-methyl-2-oxobutanoic acid (R05071, EC 1.1.1.86). Catalysed by ketol-acid reductoisomerase: ilvC (CONCH_0900).
3. 3-Hydroxy-3-methyl-2-oxobutanoic acid <=> (R)-2,3-Dihydroxy-3-methylbutanoate. (R)-2,3-Dihydroxy-3-methylbutanoate + NADP+ <=> 3-Hydroxy-3-methyl-2-oxobutanoic acid + NADPH + H+ (R04440, EC 1.1.1.86). Catalysed by ketol-acid reductoisomerase: ilvC.
  Alternative to steps 2-3: (S)-2-Acetolactate => (R)-2,3-Dihydroxy-3-methylbutanoate. (R)-2,3-Dihydroxy-3-methylbutanoate + NADP+ <=> (S)-2-Acetolactate + NADPH + H+ (R04439, EC 1.1.1.86). Catalysed by ketol-acid reductoisomerase: ilvC.
4. (R)-2,3-Dihydroxy-3-methylbutanoate => 3-Methyl-2-oxobutanoic acid. (R)-2,3-Dihydroxy-3-methylbutanoate <=> 3-Methyl-2-oxobutanoic acid + H2O (R04441, EC 4.2.1.9). Catalysed by dihydroxy-acid dehydratase: ilvD (CONCH_1486).
5. 3-Methyl-2-oxobutanoic acid => L-Valine. L-Valine + 2-Oxoglutarate <=> 3-Methyl-2-oxobutanoic acid + L-Glutamate (R01214, EC 2.6.1.42). Catalysed by branched-chain amino acid aminotransferase: ilvE (CONCH_1350).
6. New starting compound: 2-Oxobutanoate => (S)-2-Aceto-2-hydroxybutanoate. Pyruvate + 2-Oxobutanoate <=> (S)-2-Aceto-2-hydroxybutanoate + CO2 (R08648, EC 2.2.1.6). Catalysed by acetolactate synthase I/II/III large subunit: ilvI; acetolactate synthase I/III small subunit: ilvH.
7. (S)-2-Aceto-2-hydroxybutanoate <=> (R)-3-Hydroxy-3-methyl-2-oxopentanoate (R05069, EC 1.1.1.86). Catalysed by ketol-acid reductoisomerase: ilvC.
8. (R)-3-Hydroxy-3-methyl-2-oxopentanoate <=> (R)-2,3-Dihydroxy-3-methylpentanoate. (R)-2,3-Dihydroxy-3-methylpentanoate + NADP+ <=> (R)-3-Hydroxy-3-methyl-2-oxopentanoate + NADPH + H+ (R05068, EC 1.1.1.86). Catalysed by ketol-acid reductoisomerase: ilvC.
9. (R)-2,3-Dihydroxy-3-methylpentanoate => (S)-3-Methyl-2-oxopentanoic acid. (R)-2,3-Dihydroxy-3-methylpentanoate <=> (S)-3-Methyl-2-oxopentanoic acid + H2O (R05070, EC 4.2.1.9). Catalysed by dihydroxy-acid dehydratase: ilvD.
10. (S)-3-Methyl-2-oxopentanoic acid => L-Isoleucine. L-Isoleucine + 2-Oxoglutarate <=> (S)-3-Methyl-2-oxopentanoic acid + L-Glutamate (R02199, EC 2.6.1.42). Catalysed by branched-chain amino acid aminotransferase: ilvE.

[Further reactions]
  L-Threonine => 2-Oxobutanoate. L-Threonine <=> 2-Oxobutanoate + Ammonia (R00996, EC 4.3.1.19). Catalysed by threonine dehydratase: ilvA (CONCH_0917).
  3-Methyl-2-oxobutanoic acid + Acetyl-CoA => alpha-Isopropylmalate. alpha-Isopropylmalate + CoA <=> Acetyl-CoA + 3-Methyl-2-oxobutanoic acid + H2O (R01213, EC 2.3.3.13). Catalysed by 2-isopropylmalate synthase: CONCH_0782.
  L-Leucine <=> 4-Methyl-2-oxopentanoate. L-Leucine + 2-Oxoglutarate <=> 4-Methyl-2-oxopentanoate + L-Glutamate (R01090, EC 2.6.1.42). Catalysed by branched-chain amino acid aminotransferase: ilvE.

[Modules complete in this genome]
  Valine/isoleucine biosynthesis, pyruvate => valine / 2-oxobutanoate => isoleucine (M00019)
  Isoleucine biosynthesis, threonine => 2-oxobutanoate => isoleucine (M00570)
